Glycerophospholipid metabolism in Homo sapiens
Subsystem of RECON1 (escher/escher.github.io), a genome-scale metabolic model of Homo sapiens. It holds 49 reactions and 64 genes.
The model file names no subsystems; reactions are grouped by the subsystem or pathway that their identifiers have in BiGG, VMH, KEGG or MetaCyc, so a group may be only a fragment of its pathway.

reaction | equation | compartment | EC | gene rule | PMID
ACHEe: Acetylcholinesterase | H2O + Acetylcholine → Acetate + H+ + Choline | extracellular space | 3.1.1.7, 3.1.1.8 | ACHE or ACHE | -
AGPSx: alkylglycerone phosphate synthase | acyl-dihydroxyacetone phosphate + hydroxy alkyl chain → R total + H+ + 1-alkyldihydroxyacetone phosphate | peroxisome | - | AGPS | -
CHATn: Choline O-acetyltransferase | Acetyl-CoA + Choline ⇌ CoA + Acetylcholine | nucleus | 2.3.1.6 | CHAT or CHAT or CHAT or CHAT | -
DAGK_hs: Diacylglycerol phosphate kinase (homo sapiens) | diacylglycerol (homo sapiens) + ATP ⇌ h(c) + phosphatidic acid (homo sapiens) + ADP | cytosol | - | DGKE or DGKZ or DGKZ or DGKZ or DGKQ or DGKI or DGKH or DGKH or DGKG or DGKD or DGKB or DGKB or DGKB or DGKA or DGKD | -
AGLPED: alkyl acyl glycerophosphoethanolamine desaturase | O2 + NADPH + 1-alkyl 2-acylglycerol 3-phosphoethanolamine + h(c) → 2 H2O + NADP+ + 1-alkenyl 2-acylglycerol 3-phosphoethanolamine plasmalogen (homo sapiens) | cytosol | - | - | -
AGLPET: alkyl acylglycerol phosphoethanolamine transferase | CDPethanolamine + h(c) + 1-alkyl 2-acylglycerol → H2O + 1-alkyl 2-acylglycerol 3-phosphoethanolamine + CMP | cytosol | - | - | -
AGLPR: alkyl glycerol phosphate reductase | NADPH + 1-alkyldihydroxyacetone phosphate + h(c) → 1-alkylglycerol 3-phosphate (homo sapiens) + NADP+ | cytosol | - | - | -
AGLPT: alkyl glycerol phosphate acyltransferase | 1-alkylglycerol 3-phosphate (homo sapiens) + h(c) + R total 2 position → 1-alkyl 2-acylglycerol 3-phosphate + H2O | cytosol | - | - | -
AGLPH: alkyl glycerol phosphate hydrolase | 1-alkyl 2-acylglycerol 3-phosphate + H2O → Phosphate + 1-alkyl 2-acylglycerol | cytosol | - | - | -
AGLPC: alkyl acylglycerol phosphocholine transferase | 1-alkyl 2-acylglycerol + CDPcholine → 1-alkyl 2-acylglycerol 3-phosphocholine + H2O + CMP + h(c) | cytosol | - | - | -
PLA2: phospholipase A2 | 1-alkyl 2-acylglycerol 3-phosphocholine + H2O → R total 2 position + 1-alkyl 2-lysoglycerol 3-phosphocholine + h(c) | cytosol | - | - | -
PAFS: alkyl glycerol phosphocholine acetyl transferase | 1-alkyl 2-lysoglycerol 3-phosphocholine + Acetyl-CoA → 1-alkyl 2-acteylglycerol 3-phosphocholine (homo sapiens) + CoA | cytosol | - | - | -
PAFH: Platelet-activating factor acetylhydrolase | 1-alkyl 2-acteylglycerol 3-phosphocholine (homo sapiens) + H2O → Acetate + 1-alkyl 2-lysoglycerol 3-phosphocholine + h(c) | cytosol | - | PAFAH2 or (PAFAH1B1 and PAFAH1B2 and PAFAH1B3) or (PAFAH1B2 and PAFAH1B3) | -
CDIPTr: phosphatidylinositol synthase (Homo sapiens) | myo-Inositol + CDP diacylglycerol (homo sapiens) ⇌ pail_hs(c) + h(c) + CMP | cytosol | - | CDIPT or CDIPT | -
CDS: phosphatidate cytidylyltransferase | CTP + phosphatidic acid (homo sapiens) + h(c) → Diphosphate + CDP diacylglycerol (homo sapiens) | cytosol | - | CDS1 | -
CLS_hs: cardiolipin synthase (homo sapiens) | phosphatidylglycerol (homo sapiens) + CDP diacylglycerol (homo sapiens) → cardiolipin (homo sapiens) + h(c) + CMP | cytosol | - | CRLS1 | -
CHLPCTD: choline phosphate cytididyltransferase | CTP + Choline phosphate + h(c) → Diphosphate + CDPcholine | cytosol | 2.7.7.15 | PCYT1A or PCYT1B | -
CEPTC: choline phosphotransferase | diacylglycerol (homo sapiens) + CDPcholine → Phosphatidylcholine (homo sapiens) + h(c) + CMP | cytosol | - | CEPT1 or CHPT1 | -
CPCTDTX: choline-phosphate cytidylyltransferase | CTP + N-Trimethyl-2-aminoethylphosphonate + h(c) → CMP-N-trimethyl-2-aminoethylphosphonate + Diphosphate | cytosol | 2.7.7.15 | PCYT1B or PCYT1A | -
EPCTX: ethanolamine-phosphate cytidylyltransferase | (2-Aminoethyl)phosphonate + CTP + h(c) → Diphosphate + CMP-2-aminoethylphosphonate | cytosol | 2.7.7.14 | PCYT2 | -
G3PD1: glycerol-3-phosphate dehydrogenase (NAD) | Glycerol 3-phosphate + NAD+ ⇌ Dihydroxyacetone phosphate + NADH + h(c) | cytosol | 1.1.1.8, 1.1.1.94 | GPD1 | -
PETHCT: phosphoethanolamine cytidyltransferase | CTP + h(c) + Ethanolamine phosphate → CDPethanolamine + Diphosphate | cytosol | 2.7.7.14 | PCYT2 | -
CEPTE: ethanolamine phosphotransferase | CDPethanolamine + diacylglycerol (homo sapiens) → h(c) + phosphatidylethanolamine (homo sapiens) + CMP | cytosol | 2.7.8.1 | CEPT1 | -
PSSA2_hs: Phosphatidylserine synthase homo sapiens | L-Serine + phosphatidylethanolamine (homo sapiens) ⇌ phosphatidylserine (homo sapiens) + Ethanolamine | cytosol | - | PTDSS2 | -
ETHAK: Ethanolamine kinase | Ethanolamine + ATP → ADP + h(c) + Ethanolamine phosphate | cytosol | 2.7.1.82 | ETNK1 or ETNK2 or CHKA or CHKA | -
ETHP: ethanolamine phosphate phosphatase | H2O + Ethanolamine phosphate → Phosphate + Ethanolamine | cytosol | 3.1.3.75 | PHOSPHO1 | -
PSSA1_hs: Phosphatidylserine synthase homo sapiens | Phosphatidylcholine (homo sapiens) + L-Serine ⇌ Choline + phosphatidylserine (homo sapiens) | cytosol | - | PTDSS1 | -
CHAT: Choline O-acetyltransferase | Choline + Acetyl-CoA ⇌ Acetylcholine + CoA | cytosol | 2.3.1.6 | CHAT or CHAT or CHAT or CHAT | -
CHOLK: Choline kinase | Choline + ATP → Choline phosphate + h(c) + ADP | cytosol | 2.7.1.32 | CHKA or CHKA or CHKB or CHKB | -
CHLP: choline phosphate phosphatase | Choline phosphate + H2O → Choline + Phosphate | cytosol | 3.1.3.75 | PHOSPHO1 | -
PCHOLP_hs: choline phosphatase | Phosphatidylcholine (homo sapiens) + H2O → Choline + phosphatidic acid (homo sapiens) + h(c) | cytosol | - | PLD2 | -
PLA2_2: phospholipase A2 | Phosphatidylcholine (homo sapiens) + H2O → R total 2 position + h(c) + lysophosphatidylcholine (homo sapiens) | cytosol | - | PLA2G6 or PLA2G6 or PLA2G2A | -
LPASE: lysophospholipase | H2O + lysophosphatidylcholine (homo sapiens) → sn-Glycero-3-phosphocholine + h(c) + R total | cytosol | - | PLA2G4A or LGALS13 or CLC | -
GPDDA1: Glycerophosphodiester phosphodiesterase (Glycerophosphocholine) | H2O + sn-Glycero-3-phosphocholine → Choline + Glycerol 3-phosphate + h(c) | cytosol | 3.1.4.2, 3.1.4.46 | - | -
PGPPT: phosphatidyl-CMP: glycerophosphate phosphatidyltransferase | Glycerol 3-phosphate + CDP diacylglycerol (homo sapiens) → phosphatidyl glycerol phosphate (homo sapiens) + h(c) + CMP | cytosol | - | PGS1 | -
PGPP_hs: Phosphatidylglycerol phosphate phosphatase (homo sapiens) | phosphatidyl glycerol phosphate (homo sapiens) + H2O → phosphatidylglycerol (homo sapiens) + Phosphate | cytosol | - | - | -
PIK4: phosphatidylinositol 4-kinase | pail_hs(c) + ATP → 1-Phosphatidyl-1D-myo-inositol 4-phosphate (Homo sapiens) + h(c) + ADP | cytosol | - | PI4KB or PI4KA or PI4K2A | -
PI4P5K: phosphatidylinositol 4-phosphate 5-kinase | 1-Phosphatidyl-1D-myo-inositol 4-phosphate (Homo sapiens) + ATP → phosphatidylinositol 4,5-bisphosphate (Homo sapiens) + h(c) + ADP | cytosol | - | PIKFYVE or PIKFYVE or PIKFYVE or PIP5K1C or PIP4K2C or PIP4K2A or PIP5K1B or PIP5K1A or PIP4K2B or PIP4K2B | -
DAGKn_hs: Diacylglycerol phosphate kinase (homo sapiens) | diacylglycerol (homo sapiens) + ATP ⇌ H+ + ADP + phosphatidic acid (homo sapiens) | nucleus | - | DGKZ or DGKI | -
GLYKm: glycerol kinase | ATP + Glycerol → ADP + H+ + Glycerol 3-phosphate | mitochondrion | 2.7.1.30 | GK2 or GK3 or GK or GK | -
PAFHe: Platelet-activating factor acetylhydrolase | H2O + 1-alkyl 2-acteylglycerol 3-phosphocholine (homo sapiens) → Acetate + H+ + 1-alkyl 2-lysoglycerol 3-phosphocholine | extracellular space | - | PLA2G7 | -
PCHOLPg_hs: choline phosphatase | Phosphatidylcholine (homo sapiens) + H2O → Choline + phosphatidic acid (homo sapiens) + H+ | Golgi apparatus | - | PLD1 | -
PETOHMr_hs: phosphatidylethanolamine N-methyltransferase | 3 S-Adenosyl-L-methionine + phosphatidylethanolamine (homo sapiens) → Phosphatidylcholine (homo sapiens) + 3 S-Adenosyl-L-homocysteine + 3 H+ | endoplasmic reticulum | - | PEMT or PEMT or PEMT | -
PCHOLPr_hs: choline phosphatase | H2O + Phosphatidylcholine (homo sapiens) → Choline + phosphatidic acid (homo sapiens) + H+ | endoplasmic reticulum | - | PLD1 | -
PLA2_2e: phospholipase A2 | H2O + Phosphatidylcholine (homo sapiens) → lysophosphatidylcholine (homo sapiens) + H+ + R total 2 position | extracellular space | - | PLA2G2F or PLA2G10 or PLA2G2D or PLA2G1B or PLA2G12A or PLA2G2E or PLA2G2A or PLA2G5 | -
PSDm_hs: Phosphatidylserine decarboxylase | phosphatidylserine (homo sapiens) + H+ → phosphatidylethanolamine (homo sapiens) + CO2 | mitochondrion | - | PISD | -
PETOHMm_hs: phosphatidylethanolamine N-methyltransferase | phosphatidylethanolamine (homo sapiens) + 3 S-Adenosyl-L-methionine → 3 H+ + 3 S-Adenosyl-L-homocysteine + Phosphatidylcholine (homo sapiens) | mitochondrion | - | PEMT or PEMT or PEMT | -
PCHOLPm_hs: choline phosphatase | H2O + Phosphatidylcholine (homo sapiens) → H+ + phosphatidic acid (homo sapiens) + Choline | mitochondrion | - | PLD1 | -
CDSm: phosphatidate cytidylyltransferase | phosphatidic acid (homo sapiens) + H+ + CTP → CDP diacylglycerol (homo sapiens) + Diphosphate | mitochondrion | - | CDS2 | -

Genes: ACHE, AGPS, CDIPT, CDS1, CDS2, CEPT1, CHPT1, CHAT, PHOSPHO1, PCYT1A, PCYT1B, CHKA, CHKB, CRLS1, DGKE, DGKZ, DGKQ, DGKI, DGKH, DGKG, DGKD, DGKB, DGKA, PCYT2, ETNK1, ETNK2, GPD1, GK2, GK3, GK, PLA2G4A, LGALS13, CLC, PAFAH2, PAFAH1B1, PAFAH1B2, PAFAH1B3, PLA2G7, PLD2, PLD1, PEMT, PGS1, PIKFYVE, PIP5K1C, PIP4K2C, PIP4K2A, PIP5K1B, PIP5K1A, PIP4K2B, PI4KB, PI4KA, PI4K2A, PLA2G6, PLA2G2A, PLA2G2F, PLA2G10, PLA2G2D, PLA2G1B, PLA2G12A, PLA2G2E, PLA2G5, PISD, PTDSS1, PTDSS2